One subsystem of Lactobacillus pantheris DSM 15945 = JCM 12539 = NBRC 106106 (Tjmoutinho/Lactobacillus), a genome-scale metabolic model of Lacticaseibacillus pantheris DSM 15945 = JCM 12539 = NBRC 106106: 10 reactions and 5 genes.
The model file names no subsystems; reactions are grouped by the subsystem or pathway that their identifiers have in BiGG, VMH, KEGG or MetaCyc, so a group may be only a fragment of its pathway.

- ATP + PAN ⇌ ADP + H+ + 4-phosphopantothenate in the cytosol. ATP:pantothenate 4'-phosphotransferase (EC 2.7.1.33), encoded by 1423783_._4_._peg_._1272 or 1423783_._4_._peg_._1272.
- CTP + L-Cysteine + 4-phosphopantothenate → PPi + CMP + 2 H+ + (R)-4'-Phosphopantothenoyl-L-cysteine in the cytosol. (R)-4'-Phosphopantothenate:L-cysteine ligase (EC 6.3.2.5), encoded by 1423783_._4_._peg_._1342.
- ATP + N-Pantothenoylcysteine ⇌ ADP + H+ + (R)-4'-Phosphopantothenoyl-L-cysteine in the cytosol. ATP:pantothenate 4'-phosphotransferase (EC 2.7.1.33), encoded by 1423783_._4_._peg_._1272.
- H+ + (R)-4'-Phosphopantothenoyl-L-cysteine → CO2 + Phosphopantetheine in the cytosol. N-[(R)-4'-Phosphopantothenoyl]-L-cysteine carboxy-lyase (EC 4.1.1.36), encoded by 1423783_._4_._peg_._1342 and 1423783_._4_._peg_._1342.
- ATP + Phosphopantetheine ⇌ PPi + Dephospho-CoA in the cytosol. ATP:pantetheine-4'-phosphate adenylyltransferase (EC 2.7.7.3), encoded by 1423783_._4_._peg_._1766.
- ATP + Pantetheine ⇌ ADP + H+ + Phosphopantetheine in the cytosol. ATP:pantothenate 4'-phosphotransferase (EC 2.7.1.33, 2.7.1.34), encoded by 1423783_._4_._peg_._1272.
- 2 H+ + Phosphopantetheine + apo-ACP → H2O + ACP in the cytosol. [Acyl-carrier-protein] 4'-pantetheine-phosphohydrolase (EC 3.1.4.14), no gene assigned.
- ATP + L-Cysteine + 4-phosphopantothenate → PPi + AMP + 2 H+ + (R)-4'-Phosphopantothenoyl-L-cysteine in the cytosol. (R)-4'-Phosphopantothenate:L-cysteine ligase (EC 6.3.2.5, 6.3.2.51), encoded by 1423783_._4_._peg_._1342.
- NADP + Pantoate ⇌ NADPH + H+ + 2-Dehydropantoate in the cytosol. (R)-Pantoate:NADP+ 2-oxidoreductase (EC 1.1.1.169), encoded by 1423783_._4_._peg_._2042 or 1423783_._4_._peg_._2042.
- H2O + 3-Methyl-2-oxobutanoate + 5-10-Methylenetetrahydrofolate ⇌ Tetrahydrofolate + 2-Dehydropantoate in the cytosol. 5,10-Methylenetetrahydrofolate:3-methyl-2-oxobutanoate hydroxymethyltransferase (EC 2.1.2.11), encoded by 1423783_._4_._peg_._915.

Subsystem: Pantothenate and CoA biosynthesis